One subsystem of KBase model GCF_000024085.1, a genome-scale metabolic model of Kangiella koreensis DSM 16069: 18 reactions and 17 genes.
The model file names no subsystems; reactions are grouped by the subsystem or pathway that their identifiers have in BiGG, VMH, KEGG or MetaCyc, so a group may be only a fragment of its pathway.

1. ATP:shikimate 3-phosphotransferase, EC 2.7.1.71
   ATP + Shikimate ⇌ ADP + H+ + 3-phosphoshikimate  (cytosol)
   Genes: KKOR_RS11255

2. Phosphoenolpyruvate:3-phosphoshikimate 5-O-(1-carboxyvinyl)-transferase, EC 2.5.1.19
   Phosphoenolpyruvate + 3-phosphoshikimate ⇌ Phosphate + 5-O--1-Carboxyvinyl-3-phosphoshikimate  (cytosol)
   Genes: KKOR_RS08225

3. 5-O-(1-Carboxyvinyl)-3-phosphoshikimate phosphate-lyase (chorismate-forming), EC 4.2.3.5
   5-O--1-Carboxyvinyl-3-phosphoshikimate → Phosphate + Chorismate  (cytosol)
   Genes: KKOR_RS08220

4. Chorismate pyruvate-lyase (amino-accepting), EC 4.1.3.27
   L-Glutamine + Chorismate → Pyruvate + L-Glutamate + H+ + Anthranilate  (cytosol)
   Genes: KKOR_RS08260 and KKOR_RS08255

5. N-(5-Phospho-D-ribosyl)anthranilate:pyrophosphate phosphoribosyl-transferase, EC 2.4.2.18
   Anthranilate + PRPP → PPi + H+ + N-5-phosphoribosyl-anthranilate  (cytosol)
   Genes: KKOR_RS08250

6. N-(5-Phospho-beta-D-ribosyl)anthranilate ketol-isomerase, EC 5.3.1.24
   N-5-phosphoribosyl-anthranilate ⇌ 1-(2-carboxyphenylamino)-1-deoxyribulose 5-phosphate  (cytosol)
   Genes: KKOR_RS08245

7. 1-(2-Carboxyphenylamino)-1-deoxy-D-ribulose-5-phosphate carboxy-lyase(cyclizing), EC 4.1.1.48
   H+ + 1-(2-carboxyphenylamino)-1-deoxyribulose 5-phosphate → H2O + CO2 + Indoleglycerol phosphate  (cytosol)
   Genes: KKOR_RS08245

8. (1S,2R)-1-C-(indol-3-yl)glycerol 3-phosphate D-glyceraldehyde-3-phosphate-lyase, EC 4.1.2.8, 4.2.1.20
   Indoleglycerol phosphate ⇌ Glyceraldehyde3-phosphate + indol  (cytosol)
   Genes: KKOR_RS08240 and KKOR_RS08235

9. L-serine hydro-lyase (adding indole; L-tryptophan-forming), EC 4.2.1.122, 4.2.1.20
   L-Serine + indol → H2O + L-Tryptophan  (cytosol)
   Genes: KKOR_RS08240 and KKOR_RS08235

10. chorismate pyruvate-lyase (amino-accepting; anthranilate-forming), EC 4.1.3.27
   NH3 + Chorismate → H2O + Pyruvate + H+ + Anthranilate  (cytosol)
   Genes: KKOR_RS08260 and KKOR_RS08255

11. Chorismate pyruvatemutase, EC 5.4.99.5
   Chorismate → Prephenate  (cytosol)

12. prephenate hydro-lyase (decarboxylating; phenylpyruvate-forming), EC 4.2.1.51, 4.2.1.91
   H+ + Prephenate → H2O + CO2 + Phenylpyruvate  (cytosol)
   Genes: KKOR_RS07940

13. L-arogenate:2-oxoglutarate aminotransferase, EC 2.6.1.57, 2.6.1.78
   Oxaloacetate + Pretyrosine ⇌ L-Aspartate + Prephenate  (cytosol)
   Genes: KKOR_RS04490

14. Prephenate:NAD+ oxidoreductase(decarboxylating), EC 1.3.1.12
   NAD + Prephenate → NADH + CO2 + p-hydroxyphenylpyruvate  (cytosol)

15. Shikimate:NADP+ 3-oxidoreductase, EC 1.1.1.25, 1.1.1.282
   NADP + Shikimate ⇌ NADPH + H+ + 3-Dehydroshikimate  (cytosol)
   Genes: KKOR_RS00780

16. Phosphoenolpyruvate:D-erythrose-4-phosphate C-(1-carboxyvinyl)transferase (phosphate hydrolysing, 2-carboxy-2-oxoethyl-forming), EC 2.5.1.54, 4.1.2.15
   H2O + Phosphoenolpyruvate + D-Erythrose4-phosphate → Phosphate + DAHP  (cytosol)
   Genes: KKOR_RS07945 and KKOR_RS10660 and KKOR_RS08265

17. 2-Dehydro-3-deoxy-D-arabino-heptonate 7-phosphate phosphate-lyase (cyclyzing), EC 4.2.3.4
   DAHP → Phosphate + 5-Dehydroquinate  (cytosol)
   Genes: KKOR_RS11250

18. 3-Dehydroquinate hydro-lyase, EC 4.2.1.10
   5-Dehydroquinate → H2O + 3-Dehydroshikimate  (cytosol)
   Genes: KKOR_RS01260

Subsystem: Phenylalanine, tyrosine and tryptophan biosynthesis